miBC2022_Anaerotardibacter_muris_CLA_AA_M13-draft (thh32/MiMiC2): pyruvate to cytochrome bd oxidase electron transfer
Organism: an organism or community that the file does not name
3 reactions and 2 genes.

reaction | equation | compartment | EC | gene rule | PMID
rxn08288_c0: cytochrome oxidase bd (ubiquinol-8: 2 protons) (periplasm) | 2 H+ [cytosol] + 0.5 O2 [cytosol] + Ubiquinol-8 [cytosol] => H2O [cytosol] + 2 H+ [extracellular space] + Ubiquinone-8 [cytosol] | several | 7.1.1.7, 1.10.3.14 | NODE_3_length_236490_cov_50.923722_34454_35890 | -
rxn09167_c0: pyruvic (cytochrome b1) dehydrogenase | Pyruvate + H2O + Ubiquinone-8 => CO2 + Acetate + Ubiquinol-8 | cytosol | 1.2.5.1, 1.2.2.2 | NODE_3_length_236490_cov_50.923722_39160_40842 | -
rxn12494_c0: ubiquinol oxidase | 4 H+ [cytosol] + O2 [cytosol] + 2 Ubiquinol-8 [cytosol] => 2 H2O [cytosol] + 4 H+ [extracellular space] + 2 Ubiquinone-8 [cytosol] | several | 7.1.1.7, 1.10.3.14 | NODE_3_length_236490_cov_50.923722_34454_35890 | -

Genes: NODE_3_length_236490_cov_50.923722_34454_35890, NODE_3_length_236490_cov_50.923722_39160_40842